One subsystem of Model Exported from COBRA Toolbox (emilpaulitz/PCM), a genome-scale metabolic model of an organism or community that the file does not name: 10 reactions and 8 genes.

- 7,8-Dihydroneopterin -> Glycolaldehyde + 6-(Hydroxymethyl)-7,8-dihydropterin in the chloroplast. 7,8-dihydroneopterin glycolaldehyde-lyase [6-(hydroxymethyl)-7,8-dihydropterin-forming], no gene assigned. Evidence and GPR from Uniprot or BRENDA
- H2O, water + 7,8-Dihydroneopterin 3'-triphosphate -> Diphosphate, Pyrophosphate + 3 H+, proton + Dihydroneopterin phosphate in the chloroplast. 7,8-dihydroneopterin 3'-triphosphate diphosphohydrolase, no gene assigned. Evidence and GPR from Uniprot or BRENDA
- Glutamine + H+, proton + Chorismate -> Glutamate + 4-Amino-4-deoxychorismate in the chloroplast. chorismate:L-glutamine aminotransferase; 2.6.1.85, encoded by ATBla_1_2G28310.
- 4-Amino-4-deoxychorismate -> Pyruvate + H+, proton + 4-Aminobenzoate; p-ABA in the chloroplast. 4-amino-4-deoxychorismate pyruvate-lyase; 4.1.3.38, encoded by ATBla_1_2G29060 and ATBla_1_5G14530 and At1g24807 and At5g57890.
- 4-Aminobenzoate; p-ABA + 6-Hydroxymethyl-7,8-dihydropterin diphosphate -> Diphosphate, Pyrophosphate + 3 H+, proton + Dihydropteroate in the chloroplast. (7,8-dihydropterin-6-yl)methyl diphosphate:4-aminobenzoate 2-amino-4-hydroxy-7,8-dihydropteridine-6-methenyltransferase, no gene assigned. Evidence and GPR from Uniprot or BRENDA
- 4-Amino-4-deoxychorismate -> Pyruvate + H+, proton + 4-Aminobenzoate; p-ABA in the chloroplast. 4-amino-4-deoxychorismate pyruvate-lyase; 4.1.3.38, encoded by ATBla_1_2G29060 and ATBla_1_5G14530 and At1g24909 and At5g57890.
- 4-Amino-4-deoxychorismate -> Pyruvate + H+, proton + 4-Aminobenzoate; p-ABA in the chloroplast. 4-amino-4-deoxychorismate pyruvate-lyase; 4.1.3.38, encoded by ATBla_1_2G29060 and ATBla_1_5G14530 and At1g25220 and At5g57890.
- 4-Amino-4-deoxychorismate -> Pyruvate + H+, proton + 4-Aminobenzoate; p-ABA in the chloroplast. 4-amino-4-deoxychorismate pyruvate-lyase; 4.1.3.38, encoded by ATBla_1_2G29060 and At1g24807 and At3g55870 and At5g57890.
- 4-Amino-4-deoxychorismate -> Pyruvate + H+, proton + 4-Aminobenzoate; p-ABA in the chloroplast. 4-amino-4-deoxychorismate pyruvate-lyase; 4.1.3.38, encoded by ATBla_1_2G29060 and At1g24909 and At3g55870 and At5g57890.
- 4-Amino-4-deoxychorismate -> Pyruvate + H+, proton + 4-Aminobenzoate; p-ABA in the chloroplast. 4-amino-4-deoxychorismate pyruvate-lyase; 4.1.3.38, encoded by ATBla_1_2G29060 and At1g25220 and At3g55870 and At5g57890.

Subsystem: MetaCyc:tetrahydrofolate biosynthesis II